One subsystem of SclavGEM (Salb-GEM), a genome-scale metabolic model of Streptomyces clavuligerus: 285 reactions and 105 genes (part 2 of 2).
The model file names no subsystems; reactions are grouped by the subsystem or pathway that their identifiers have in BiGG, VMH, KEGG or MetaCyc, so a group may be only a fragment of its pathway.

reaction | equation | compartment | EC | gene rule | PMID
Rxn1129 | H+ [extracellular] + D-Mannose [extracellular] → H+ [cytoplasm] + D-Mannose [cytoplasm] | several | - | - | -
Rxn1135 | D-Glucose [extracellular] → D-Glucose [cytoplasm] | several | - | - | -
Rxn1136 | D-Fructose [extracellular] + H+ [extracellular] → H+ [cytoplasm] + D-Fructose [cytoplasm] | several | - | - | -
Rxn1205 | D-Fructose [extracellular] ⇌ D-Fructose [cytoplasm] | several | - | - | -
Rxn1139 | 2aadp [extracellular] + H+ [extracellular] → H+ [cytoplasm] + 2aadp [cytoplasm] | several | - | - | -
Rxn1141 | S-Adenosyl-L-methionine [extracellular] + H+ [extracellular] → H+ [cytoplasm] + S-Adenosyl-L-methionine [cytoplasm] | several | - | - | -
Rxn1142 | ATP C10H12N5O13P3 [cytoplasm] + H2O [cytoplasm] + Calcium [cytoplasm] → Calcium [extracellular] + H+ [cytoplasm] + ADP C10H12N5O10P2 [cytoplasm] + Phosphate [cytoplasm] | several | - | - | -
Rxn1144 | Deoxycytidine [extracellular] + H+ [extracellular] → H+ [cytoplasm] + Deoxycytidine [cytoplasm] | several | - | - | -
Rxn1145 | D-Galactose [extracellular] + H+ [extracellular] → H+ [cytoplasm] + D-Galactose [cytoplasm] | several | - | - | -
Rxn1210 | D-Galactose [extracellular] ⇌ D-Galactose [cytoplasm] | several | - | - | -
Rxn1146 | D-Glucose [extracellular] + H+ [extracellular] → H+ [cytoplasm] + D-Glucose [cytoplasm] | several | - | - | -
Rxn1147 | H2O [extracellular] ⇌ H2O [cytoplasm] | several | - | - | -
Rxn1148 | H+ [extracellular] + Myo-Inositol [extracellular] → H+ [cytoplasm] + Myo-Inositol [cytoplasm] | several | - | - | -
Rxn1149 | H+ [extracellular] + Maltose C12H22O11 [extracellular] → H+ [cytoplasm] + Maltose C12H22O11 [cytoplasm] | several | - | - | -
Rxn1151 | Nicotinate [extracellular] → Nicotinate [cytoplasm] | several | - | - | -
Rxn1152 | Phenethyl acetate C10H12O2 [extracellular] ⇌ Phenethyl acetate C10H12O2 [cytoplasm] | several | - | - | -
Rxn1153 | H+ [extracellular] + polyam [extracellular] ⇌ H+ [cytoplasm] + polyam [cytoplasm] | several | - | - | -
Rxn1154 | 2 H+ [extracellular] + Sulfate [extracellular] → 2 H+ [cytoplasm] + Sulfate [cytoplasm] | several | - | - | -
Rxn1156 | H+ [extracellular] + Spermine C10H30N4 [extracellular] ⇌ H+ [cytoplasm] + Spermine C10H30N4 [cytoplasm] | several | - | - | -
Rxn1157 | ATP C10H12N5O13P3 [cytoplasm] + H2O [cytoplasm] + Taurocholic acid C26H45NO7S [cytoplasm] → Taurocholic acid C26H45NO7S [extracellular] + H+ [cytoplasm] + ADP C10H12N5O10P2 [cytoplasm] + Phosphate [cytoplasm] | several | - | SCLAV2932 | -
Rxn1158 | H+ [extracellular] + Thymidine C10H14N2O5 [extracellular] → H+ [cytoplasm] + Thymidine C10H14N2O5 [cytoplasm] | several | - | - | -
Rxn1269 | Thymidine C10H14N2O5 [extracellular] ⇌ Thymidine C10H14N2O5 [cytoplasm] | several | - | - | -
Rxn1159 | 2 H+ [extracellular] + Urea CH4N2O [extracellular] ⇌ 2 H+ [cytoplasm] + Urea CH4N2O [cytoplasm] | several | - | - | -
Rxn1160 | 26dap_M [extracellular] ⇌ 26dap_M [cytoplasm] | several | - | - | -
Rxn1162 | Acetoacetate [extracellular] ⇌ Acetoacetate [cytoplasm] | several | - | - | -
Rxn1163 | Acetaldehyde [extracellular] ⇌ Acetaldehyde [cytoplasm] | several | - | - | -
Rxn1164 | N-Acetyl-D-glucosamine 1-phosphate [extracellular] ⇌ N-Acetyl-D-glucosamine 1-phosphate [cytoplasm] | several | - | - | -
Rxn1165 | N-Acetyl-D-glucosamine [extracellular] ⇌ N-Acetyl-D-glucosamine [cytoplasm] | several | - | - | -
Rxn1166 | O-Acetyl-L-serine [extracellular] ⇌ O-Acetyl-L-serine [cytoplasm] | several | - | - | -
Rxn1168 | Adenine [extracellular] ⇌ Adenine [cytoplasm] | several | - | - | -
Rxn1169 | Adenosine [extracellular] ⇌ Adenosine [cytoplasm] | several | - | - | -
Rxn1170 | Agmatine [extracellular] ⇌ Agmatine [cytoplasm] | several | - | - | -
Rxn1172 | D-Alanyl-D-alanine [extracellular] ⇌ D-Alanyl-D-alanine [cytoplasm] | several | - | - | -
Rxn1174 | Allantoin [extracellular] ⇌ Allantoin [cytoplasm] | several | - | - | -
Rxn1175 | AMP C10H12N5O7P [extracellular] ⇌ AMP C10H12N5O7P [cytoplasm] | several | - | - | -
Rxn1180 | Cys Gly C5H10N2O3S [extracellular] ⇌ Cys Gly C5H10N2O3S [cytoplasm] | several | - | - | -
Rxn1182 | Citrate [extracellular] ⇌ Citrate [cytoplasm] | several | - | - | -
Rxn1183 | CMP C9H12N3O8P [extracellular] ⇌ CMP C9H12N3O8P [cytoplasm] | several | - | - | -
Rxn1184 | CO2 [extracellular] ⇌ CO2 [cytoplasm] | several | - | - | -
Rxn1185 | L-Carnitine [extracellular] ⇌ L-Carnitine [cytoplasm] | several | - | - | -
Rxn1186 | Cytosine [extracellular] ⇌ Cytosine [cytoplasm] | several | - | - | -
Rxn1189 | Cytidine [extracellular] ⇌ Cytidine [cytoplasm] | several | - | - | -
Rxn1192 | Decanoate (n-C10:0) [extracellular] ⇌ Decanoate (n-C10:0) [cytoplasm] | several | - | - | -
Rxn1193 | 2-Dehydro-3-deoxy-D-gluconate [extracellular] ⇌ 2-Dehydro-3-deoxy-D-gluconate [cytoplasm] | several | - | - | -
Rxn1194 | DGMP C10H12N5O7P [extracellular] ⇌ DGMP C10H12N5O7P [cytoplasm] | several | - | - | -
Rxn1195 | Deoxyguanosine [extracellular] ⇌ Deoxyguanosine [cytoplasm] | several | - | - | -
Rxn1196 | Dihydroxyacetone [extracellular] ⇌ Dihydroxyacetone [cytoplasm] | several | - | - | -
Rxn1197 | Deoxyinosine [extracellular] ⇌ Deoxyinosine [cytoplasm] | several | - | - | -
Rxn1199 | DTMP C10H13N2O8P [extracellular] ⇌ DTMP C10H13N2O8P [cytoplasm] | several | - | - | -
Rxn1200 | DUMP C9H11N2O8P [extracellular] ⇌ DUMP C9H11N2O8P [cytoplasm] | several | - | - | -
Rxn1201 | Ethanol [extracellular] ⇌ Ethanol [cytoplasm] | several | - | - | -
Rxn1202 | D-Fructose 6-phosphate [extracellular] ⇌ D-Fructose 6-phosphate [cytoplasm] | several | - | - | -
Rxn1203 | Formaldehyde [extracellular] ⇌ Formaldehyde [cytoplasm] | several | - | - | -
Rxn1204 | Formate [extracellular] ⇌ Formate [cytoplasm] | several | - | - | -
Rxn1207 | D-Glucose 1-phosphate [extracellular] ⇌ D-Glucose 1-phosphate [cytoplasm] | several | - | - | -
Rxn1208 | D-Glucose 6-phosphate [extracellular] ⇌ D-Glucose 6-phosphate [cytoplasm] | several | - | - | -
Rxn1209 | Alpha-D-Galactose 1-phosphate [extracellular] ⇌ Alpha-D-Galactose 1-phosphate [cytoplasm] | several | - | - | -
Rxn1212 | D-Glucosamine 6-phosphate [extracellular] ⇌ D-Glucosamine 6-phosphate [cytoplasm] | several | - | - | -
Rxn1213 | GDP C10H12N5O11P2 [extracellular] ⇌ GDP C10H12N5O11P2 [cytoplasm] | several | - | - | -
Rxn1221 | GMP C10H12N5O8P [extracellular] ⇌ GMP C10H12N5O8P [cytoplasm] | several | - | - | -
Rxn1222 | Reduced glutathione [extracellular] ⇌ Reduced glutathione [cytoplasm] | several | - | - | -
Rxn1223 | GTP C10H12N5O14P3 [extracellular] ⇌ GTP C10H12N5O14P3 [cytoplasm] | several | - | - | -
Rxn1224 | Guanine [extracellular] ⇌ Guanine [cytoplasm] | several | - | - | -
Rxn1225 | Hydrogen peroxide [extracellular] ⇌ Hydrogen peroxide [cytoplasm] | several | - | - | -
Rxn1226 | Hydrogen sulfide [extracellular] ⇌ Hydrogen sulfide [cytoplasm] | several | - | - | -
Rxn1229 | Hypoxanthine [extracellular] ⇌ Hypoxanthine [cytoplasm] | several | - | - | -
Rxn1231 | IMP C10H11N4O8P [extracellular] ⇌ IMP C10H11N4O8P [cytoplasm] | several | - | - | -
Rxn1232 | Inosine [extracellular] ⇌ Inosine [cytoplasm] | several | - | - | -
Rxn1234 | Lactose C12H22O11 [extracellular] ⇌ Lactose C12H22O11 [cytoplasm] | several | - | - | -
Rxn1240 | Maltose C12H22O11 [extracellular] → Maltose C12H22O11 [cytoplasm] | several | - | - | -
Rxn1241 | D-Mannose 6-phosphate [extracellular] ⇌ D-Mannose 6-phosphate [cytoplasm] | several | - | - | -
Rxn1243 | D-Mannitol [extracellular] ⇌ D-Mannitol [cytoplasm] | several | - | - | -
Rxn1244 | Nitrite [extracellular] ⇌ Nitrite [cytoplasm] | several | - | - | -
Rxn1245 | Nitrate [extracellular] ⇌ Nitrate [cytoplasm] | several | - | - | -
Rxn1246 | Superoxide anion [extracellular] ⇌ Superoxide anion [cytoplasm] | several | - | - | -
Rxn1247 | O2 [extracellular] ⇌ O2 [cytoplasm] | several | - | - | -
Rxn1248 | Octadecanoate (n-C18:0) [extracellular] → Octadecanoate (n-C18:0) [cytoplasm] | several | - | - | -
Rxn1249 | Octanoate (n-C8:0) [extracellular] ⇌ Octanoate (n-C8:0) [cytoplasm] | several | - | - | -
Rxn1251 | Orotate C5H3N2O4 [extracellular] ⇌ Orotate C5H3N2O4 [cytoplasm] | several | - | - | -
Rxn1252 | Phenylacetaldehyde [extracellular] ⇌ Phenylacetaldehyde [cytoplasm] | several | - | - | -
Rxn1254 | Phosphate [extracellular] ⇌ Phosphate [cytoplasm] | several | - | - | -
Rxn1257 | O-Phospho-L-serine [extracellular] ⇌ O-Phospho-L-serine [cytoplasm] | several | - | - | -
Rxn1258 | Putrescine [extracellular] ⇌ Putrescine [cytoplasm] | several | - | - | -
Rxn1260 | Alpha-D-Ribose 5-phosphate [extracellular] ⇌ Alpha-D-Ribose 5-phosphate [cytoplasm] | several | - | - | -
Rxn1261 | D-Ribose [extracellular] ⇌ D-Ribose [cytoplasm] | several | - | - | -
Rxn1264 | Sulfite [extracellular] ⇌ Sulfite [cytoplasm] | several | - | - | -
Rxn1267 | Sucrose C12H22O11 [extracellular] ⇌ Sucrose C12H22O11 [cytoplasm] | several | - | - | -
Rxn1271 | Thymine C5H6N2O2 [extracellular] ⇌ Thymine C5H6N2O2 [cytoplasm] | several | - | - | -
Rxn1276 | UDP-N-acetyl-D-glucosamine [extracellular] ⇌ UDP-N-acetyl-D-glucosamine [cytoplasm] | several | - | - | -
Rxn1277 | UDP-N-acetyl-D-galactosamine [extracellular] ⇌ UDP-N-acetyl-D-galactosamine [cytoplasm] | several | - | - | -
Rxn1278 | UDPgalactose [extracellular] ⇌ UDPgalactose [cytoplasm] | several | - | - | -
Rxn1279 | UDP-D-glucuronate [extracellular] ⇌ UDP-D-glucuronate [cytoplasm] | several | - | - | -
Rxn1280 | UDPglucose [extracellular] ⇌ UDPglucose [cytoplasm] | several | - | - | -
Rxn1281 | UMP C9H11N2O9P [extracellular] ⇌ UMP C9H11N2O9P [cytoplasm] | several | - | - | -
Rxn1282 | Uracil [cytoplasm] ⇌ Uracil [extracellular] | several | - | - | -
Rxn1283 | Uridine [extracellular] ⇌ Uridine [cytoplasm] | several | - | - | -
Rxn1285 | Xanthine [extracellular] ⇌ Xanthine [cytoplasm] | several | - | - | -
Rxn1286 | Xanthosine 5'-phosphate [extracellular] ⇌ Xanthosine 5'-phosphate [cytoplasm] | several | - | - | -
Rxn1289 | clavulanate [extracellular] ⇌ clavulanate [cytoplasm] | several | - | - | -
Rxn1290 | 2_foxmclavam [extracellular] ⇌ 2_foxmclavam [cytoplasm] | several | - | - | -
Rxn1291 | 2_hdxmclavam [extracellular] ⇌ 2_hdxmclavam [cytoplasm] | several | - | - | -
Rxn1292 | cephc [extracellular] ⇌ cephc [cytoplasm] | several | - | - | -
Rxn1293 | 2_camelidiclavam [extracellular] ⇌ 2_camelidiclavam [cytoplasm] | several | - | - | -
Rxn1294 | alaclavam [extracellular] ⇌ alaclavam [cytoplasm] | several | - | - | -
Rxn1295 | Trehalose [extracellular] ⇌ Trehalose [cytoplasm] | several | - | - | -
Rxn1296 | 8_hdxalaclavam [extracellular] ⇌ 8_hdxalaclavam [cytoplasm] | several | - | - | -
Rxn1297 | clavam2carb [extracellular] ⇌ clavam2carb [cytoplasm] | several | - | - | -
Rxn0143 | 2 H+ [cytoplasm] + Menaquinol 8 [cytoplasm] + 0.5 O2 [cytoplasm] → 2 H+ [extracellular] + Menaquinone 8 [cytoplasm] + H2O [cytoplasm] | several | - | SCLAV2857 and SCLAV2858 | -
Rxn0633 | 4 H+ [cytoplasm] + Menaquinone 8 [cytoplasm] + Nicotinamide adenine dinucleotide - reduced [cytoplasm] → 3 H+ [extracellular] + Menaquinol 8 [cytoplasm] + Nicotinamide adenine dinucleotide [cytoplasm] | several | - | SCLAV2401 and SCLAV3564 and SCLAV3566 and SCLAV3567 and SCLAV3568 and SCLAV3570 and SCLAV3571 and SCLAV3572 and SCLAV3573 and SCLAV3574 and SCLAV3575 and SCLAV3576 and SCLAV3577 and SCLAV3598 and SCLAV3599 and SCLAV3601 and SCLAV3602 and SCLAV3603 and SCLAV3604 and SCLAV3605 and SCLAV3606 and SCLAV3607 and SCLAV3565 and SCLAV3600 and SCLAV3569 | -
Rxn0557 | L-Glutamine [extracellular] + ATP C10H12N5O13P3 [cytoplasm] + H2O [cytoplasm] → H+ [cytoplasm] + ADP C10H12N5O10P2 [cytoplasm] + Phosphate [cytoplasm] + L-Glutamine [cytoplasm] | several | - | SCLAV0144 or SCLAV1981 | -
Rxn1134 | H+ [cytoplasm] + L-Glutamine [cytoplasm] ⇌ L-Glutamine [extracellular] + H+ [extracellular] | several | - | - | -
Rxn1215 | L-Glutamine [cytoplasm] ⇌ L-Glutamine [extracellular] | several | - | - | -
Rxn0590 | Potassium [extracellular] + ATP C10H12N5O13P3 [cytoplasm] + H2O [cytoplasm] → H+ [cytoplasm] + ADP C10H12N5O10P2 [cytoplasm] + Phosphate [cytoplasm] + Potassium [cytoplasm] | several | - | SCLAV5144 or SCLAV5145 or SCLAV5146 or SCLAV5514 or SCLAV5515 or SCLAV5516 or SCLAVp1322 | -
Rxn1094 | H+ [extracellular] + Potassium [cytoplasm] → Potassium [extracellular] + H+ [cytoplasm] | several | - | - | -
Rxn1093 | H+ [extracellular] + Potassium [extracellular] → H+ [cytoplasm] + Potassium [cytoplasm] | several | - | - | -
Rxn1031 | L-Asparagine [extracellular] + ATP C10H12N5O13P3 [cytoplasm] + H2O [cytoplasm] → H+ [cytoplasm] + ADP C10H12N5O10P2 [cytoplasm] + Phosphate [cytoplasm] + L-Asparagine [cytoplasm] | several | - | - | -
Rxn1044 | H+ [cytoplasm] + L-Asparagine [cytoplasm] ⇌ L-Asparagine [extracellular] + H+ [extracellular] | several | - | - | -
Rxn1177 | L-Asparagine [cytoplasm] ⇌ L-Asparagine [extracellular] | several | - | - | -
Rxn1032 | L-Glutamate [extracellular] + ATP C10H12N5O13P3 [cytoplasm] + H2O [cytoplasm] → H+ [cytoplasm] + ADP C10H12N5O10P2 [cytoplasm] + L-Glutamate [cytoplasm] + Phosphate [cytoplasm] | several | - | SCLAV1306 or SCLAV1700 or SCLAV3284 or SCLAV3314 or SCLAV4663 or SCLAV5028 | -
Rxn1078 | 2 H+ [cytoplasm] + L-Glutamate [cytoplasm] ⇌ L-Glutamate [extracellular] + 2 H+ [extracellular] | several | - | - | -
Rxn1216 | L-Glutamate [cytoplasm] ⇌ L-Glutamate [extracellular] | several | - | - | -
Rxn1036 | glyc_R [extracellular] + Sodium [extracellular] → glyc_R [cytoplasm] + Sodium [cytoplasm] | several | - | - | -
Rxn1082 | glyc_R [extracellular] + H+ [extracellular] ⇌ H+ [cytoplasm] + glyc_R [cytoplasm] | several | - | - | -
Rxn1218 | glyc_R [cytoplasm] ⇌ glyc_R [extracellular] | several | - | - | -
Rxn1040 | Acetate [extracellular] + Sodium [extracellular] → Acetate [cytoplasm] + Sodium [cytoplasm] | several | - | SCLAV1037 | -
Rxn1140 | Acetate [extracellular] + H+ [extracellular] ⇌ H+ [cytoplasm] + Acetate [cytoplasm] | several | - | - | -
Rxn1167 | Acetate [cytoplasm] ⇌ Acetate [extracellular] | several | - | - | -
Rxn1041 | 2-Oxoglutarate [extracellular] + H+ [extracellular] ⇌ H+ [cytoplasm] + 2-Oxoglutarate [cytoplasm] | several | - | - | -
Rxn1171 | 2-Oxoglutarate [cytoplasm] ⇌ 2-Oxoglutarate [extracellular] | several | - | - | -
Rxn1056 | Citrate [extracellular] + Succinate [cytoplasm] → Succinate [extracellular] + Citrate [cytoplasm] | several | - | - | -
Rxn1115 | 2 H+ [extracellular] + Succinate [extracellular] → 2 H+ [cytoplasm] + Succinate [cytoplasm] | several | - | - | -
Rxn1266 | Succinate [extracellular] ⇌ Succinate [cytoplasm] | several | - | - | -
Rxn1057 | ATP C10H12N5O13P3 [cytoplasm] + H2O [cytoplasm] + Co2+ [cytoplasm] → Co2+ [extracellular] + H+ [cytoplasm] + ADP C10H12N5O10P2 [cytoplasm] + Phosphate [cytoplasm] | several | - | - | -
Rxn1059 | Co2+ [extracellular] → Co2+ [cytoplasm] | several | - | - | -
Rxn1058 | H+ [extracellular] + Co2+ [cytoplasm] → Co2+ [extracellular] + H+ [cytoplasm] | several | - | - | -
Rxn1062 | ATP C10H12N5O13P3 [cytoplasm] + H2O [cytoplasm] + L-Cysteine [cytoplasm] → L-Cysteine [extracellular] + H+ [cytoplasm] + ADP C10H12N5O10P2 [cytoplasm] + Phosphate [cytoplasm] | several | - | - | -
Rxn1137 | L-Cysteine [extracellular] + H+ [extracellular] ⇌ H+ [cytoplasm] + L-Cysteine [cytoplasm] | several | - | - | -
Rxn1188 | L-Cysteine [cytoplasm] ⇌ L-Cysteine [extracellular] | several | - | - | -
Rxn1065 | Fe2+ [extracellular] + H+ [extracellular] → H+ [cytoplasm] + Fe2+ [cytoplasm] | several | - | - | -
Rxn1066 | H+ [extracellular] + Fe2+ [cytoplasm] → Fe2+ [extracellular] + H+ [cytoplasm] | several | - | - | -
Rxn1088 | H+ [extracellular] + L-Histidine [extracellular] ⇌ H+ [cytoplasm] + L-Histidine [cytoplasm] | several | - | - | -
Rxn1227 | L-Histidine [cytoplasm] ⇌ L-Histidine [extracellular] | several | - | - | -
Rxn1089 | H+ [extracellular] + L-Homoserine [cytoplasm] → L-Homoserine [extracellular] + H+ [cytoplasm] | several | - | - | -
Rxn1228 | L-Homoserine [extracellular] ⇌ L-Homoserine [cytoplasm] | several | - | - | -
Rxn1095 | L-Leucine [extracellular] + ATP C10H12N5O13P3 [cytoplasm] + H2O [cytoplasm] → H+ [cytoplasm] + ADP C10H12N5O10P2 [cytoplasm] + Phosphate [cytoplasm] + L-Leucine [cytoplasm] | several | - | SCLAV1197 | -
Rxn1131 | H+ [extracellular] + L-Leucine [extracellular] ⇌ H+ [cytoplasm] + L-Leucine [cytoplasm] | several | - | - | -
Rxn1235 | L-Leucine [cytoplasm] ⇌ L-Leucine [extracellular] | several | - | - | -
Rxn1102 | H+ [extracellular] + Manganese [cytoplasm] → Manganese [extracellular] + H+ [cytoplasm] | several | - | SCLAVp1456 | -
Rxn1103 | H+ [extracellular] + Manganese [extracellular] → H+ [cytoplasm] + Manganese [cytoplasm] | several | - | - | -
Rxn1150 | ATP C10H12N5O13P3 [cytoplasm] + H2O [cytoplasm] + Manganese [cytoplasm] → Manganese [extracellular] + H+ [cytoplasm] + ADP C10H12N5O10P2 [cytoplasm] + Phosphate [cytoplasm] | several | - | - | -
Rxn1107 | Nickel [extracellular] + H+ [cytoplasm] + ADP C10H12N5O10P2 [cytoplasm] + Phosphate [cytoplasm] → ATP C10H12N5O13P3 [cytoplasm] + H2O [cytoplasm] + Nickel [cytoplasm] | several | - | - | -
Rxn1108 | H+ [extracellular] + Nickel [cytoplasm] → Nickel [extracellular] + H+ [cytoplasm] | several | - | - | -
Rxn1109 | Nickel [extracellular] → Nickel [cytoplasm] | several | - | - | -
Rxn1110 | Nickel [extracellular] + ATP C10H12N5O13P3 [cytoplasm] + H2O [cytoplasm] → H+ [cytoplasm] + ADP C10H12N5O10P2 [cytoplasm] + Phosphate [cytoplasm] + Nickel [cytoplasm] | several | - | - | -
Rxn1112 | H+ [extracellular] + L-Phenylalanine [extracellular] ⇌ H+ [cytoplasm] + L-Phenylalanine [cytoplasm] | several | - | - | -
Rxn1253 | L-Phenylalanine [cytoplasm] ⇌ L-Phenylalanine [extracellular] | several | - | - | -
Rxn1117 | H+ [extracellular] + L-Threonine [cytoplasm] → L-Threonine [extracellular] + H+ [cytoplasm] | several | - | - | -
Rxn1121 | H+ [extracellular] + L-Threonine [extracellular] ⇌ H+ [cytoplasm] + L-Threonine [cytoplasm] | several | - | - | -
Rxn1270 | L-Threonine [cytoplasm] ⇌ L-Threonine [extracellular] | several | - | - | -
Rxn1118 | H+ [extracellular] + L-Tryptophan [extracellular] ⇌ H+ [cytoplasm] + L-Tryptophan [cytoplasm] | several | - | - | -
Rxn1273 | L-Tryptophan [cytoplasm] ⇌ L-Tryptophan [extracellular] | several | - | - | -
Rxn1119 | H+ [extracellular] + L-Tyrosine [extracellular] ⇌ H+ [cytoplasm] + L-Tyrosine [cytoplasm] | several | - | - | -
Rxn1275 | L-Tyrosine [cytoplasm] ⇌ L-Tyrosine [extracellular] | several | - | - | -
Rxn1120 | H+ [extracellular] + L-Valine [extracellular] ⇌ H+ [cytoplasm] + L-Valine [cytoplasm] | several | - | - | -
Rxn1284 | L-Valine [cytoplasm] ⇌ L-Valine [extracellular] | several | - | - | -
Rxn1123 | H+ [extracellular] + L-Serine [extracellular] ⇌ H+ [cytoplasm] + L-Serine [cytoplasm] | several | - | - | -
Rxn1262 | L-Serine [cytoplasm] ⇌ L-Serine [extracellular] | several | - | - | -
Rxn1125 | H+ [extracellular] + L-Proline [extracellular] ⇌ H+ [cytoplasm] + L-Proline [cytoplasm] | several | - | - | -
Rxn1256 | L-Proline [cytoplasm] ⇌ L-Proline [extracellular] | several | - | - | -
Rxn1127 | H+ [extracellular] + L Ornithine C5H13N2O2 [extracellular] ⇌ H+ [cytoplasm] + L Ornithine C5H13N2O2 [cytoplasm] | several | - | - | -
Rxn1250 | L Ornithine C5H13N2O2 [cytoplasm] ⇌ L Ornithine C5H13N2O2 [extracellular] | several | - | - | -
Rxn1128 | H+ [extracellular] + L-Methionine [extracellular] ⇌ H+ [cytoplasm] + L-Methionine [cytoplasm] | several | - | - | -
Rxn1242 | L-Methionine [cytoplasm] ⇌ L-Methionine [extracellular] | several | - | - | -
Rxn1130 | H+ [extracellular] + L-Lysine [extracellular] ⇌ H+ [cytoplasm] + L-Lysine [cytoplasm] | several | - | - | -
Rxn1237 | L-Lysine [cytoplasm] ⇌ L-Lysine [extracellular] | several | - | - | -
Rxn1132 | H+ [extracellular] + L-Lactate [extracellular] ⇌ H+ [cytoplasm] + L-Lactate [cytoplasm] | several | - | - | -
Rxn1236 | L-Lactate [cytoplasm] ⇌ L-Lactate [extracellular] | several | - | - | -
Rxn1133 | H+ [extracellular] + L-Isoleucine [extracellular] ⇌ H+ [cytoplasm] + L-Isoleucine [cytoplasm] | several | - | - | -
Rxn1230 | L-Isoleucine [cytoplasm] ⇌ L-Isoleucine [extracellular] | several | - | - | -
Rxn1138 | L-Arginine [extracellular] + H+ [extracellular] ⇌ H+ [cytoplasm] + L-Arginine [cytoplasm] | several | - | - | -
Rxn1176 | L-Arginine [cytoplasm] ⇌ L-Arginine [extracellular] | several | - | - | -
Rxn1143 | H+ [extracellular] + D-Lactate [extracellular] ⇌ H+ [cytoplasm] + D-Lactate [cytoplasm] | several | - | - | -
Rxn1198 | D-Lactate [cytoplasm] ⇌ D-Lactate [extracellular] | several | - | - | -
Rxn1155 | H+ [extracellular] + Spermidine [extracellular] ⇌ H+ [cytoplasm] + Spermidine [cytoplasm] | several | - | - | -
Rxn1265 | Spermidine [cytoplasm] ⇌ Spermidine [extracellular] | several | - | - | -

Subsystem: Transport